One subsystem of AGORA2 Escherichia coli KTE29, a genome-scale metabolic model of Escherichia coli KTE29, version 2.01: 1156 reactions (part 3 of 5).

454. beta-glucuronidase reaction product export Etravarine Dihydroxylated (M4  M5  M6), periplasmatic
   Etravarine Dihydroxylated (M4, M5, M6) [cytosol] → Etravarine Dihydroxylated (M4, M5, M6) [periplasm]

455. Etravarine Dihydroxylated (M4, M5, M6) diffusion extracellular to periplasm
   Etravarine Dihydroxylated (M4, M5, M6) [extracellular space] ⇌ Etravarine Dihydroxylated (M4, M5, M6) [periplasm]

456. Dihydroxyvoriconazole Glucuronide diffusion extracellular to periplasm
   Dihydroxyvoriconazole Glucuronide [extracellular space] ⇌ Dihydroxyvoriconazole Glucuronide [periplasm]

457. Glucuronate transport in via proton symport Dihydroxyvoriconazole Glucuronide, periplasmatic
   Dihydroxyvoriconazole Glucuronide [periplasm] + H+ [periplasm] → Dihydroxyvoriconazole Glucuronide [cytosol] + H+ [cytosol]

458. beta-glucuronidase reaction product export Dihydroxyvoriconazole, periplasmatic
   Dihydroxyvoriconazole [cytosol] → Dihydroxyvoriconazole [periplasm]

459. Dihydroxyvoriconazole diffusion extracellular to periplasm
   Dihydroxyvoriconazole [extracellular space] ⇌ Dihydroxyvoriconazole [periplasm]

460. 2-deoxy-D-ribose diffusion extracellular to periplasm
   2-deoxy-D-ribose [extracellular space] ⇌ 2-deoxy-D-ribose [periplasm]

461. Deoxyribose transport via ABC system, periplasmatic
   ATP [cytosol] + 2-deoxy-D-ribose [periplasm] + H2O [cytosol] → ADP [cytosol] + 2-deoxy-D-ribose [cytosol] + H+ [cytosol] + phosphate [cytosol]

462. Deoxyuridine diffusion extracellular to periplasm
   Deoxyuridine [extracellular space] ⇌ Deoxyuridine [periplasm]

463. deoxyuridine transport in via proton symport, periplasmatic
   Deoxyuridine [periplasm] + H+ [periplasm] → Deoxyuridine [cytosol] + H+ [cytosol]

464. Dextrorphan O-Glucuronide diffusion extracellular to periplasm
   Dextrorphan O-Glucuronide [extracellular space] ⇌ Dextrorphan O-Glucuronide [periplasm]

465. Glucuronate transport in via proton symport Dextrorphan O-Glucuronide, periplasmatic
   Dextrorphan O-Glucuronide [periplasm] + H+ [periplasm] → Dextrorphan O-Glucuronide [cytosol] + H+ [cytosol]

466. beta-glucuronidase reaction product export Dextrorphan, periplasmatic
   Dextrorphan [cytosol] → Dextrorphan [periplasm]

467. Dextrorphan diffusion extracellular to periplasm
   Dextrorphan [extracellular space] ⇌ Dextrorphan [periplasm]

468. Efavirenz Glucuronide diffusion extracellular to periplasm
   Efavirenz Glucuronide [extracellular space] ⇌ Efavirenz Glucuronide [periplasm]

469. Glucuronate transport in via proton symport Efavirenz Glucuronide, periplasmatic
   Efavirenz Glucuronide [periplasm] + H+ [periplasm] → Efavirenz Glucuronide [cytosol] + H+ [cytosol]

470. beta-glucuronidase reaction product export Efavirenz, periplasmatic
   Efavirenz [cytosol] → Efavirenz [periplasm]

471. Efavirenz diffusion extracellular to periplasm
   Efavirenz [extracellular space] ⇌ Efavirenz [periplasm]

472. Eltrombopag Glucuronide (M2) diffusion extracellular to periplasm
   Eltrombopag Glucuronide (M2) [extracellular space] ⇌ Eltrombopag Glucuronide (M2) [periplasm]

473. Glucuronate transport in via proton symport Eltrombopag Glucuronide (M2), periplasmatic
   Eltrombopag Glucuronide (M2) [periplasm] + H+ [periplasm] → Eltrombopag Glucuronide (M2) [cytosol] + H+ [cytosol]

474. Eltrombopag M3 (Glucuronide Conjugate) diffusion extracellular to periplasm
   Eltrombopag M3 (Glucuronide Conjugate) [extracellular space] ⇌ Eltrombopag M3 (Glucuronide Conjugate) [periplasm]

475. Glucuronate transport in via proton symport Eltrombopag M3 (Glucuronide Conjugate), periplasmatic
   Eltrombopag M3 (Glucuronide Conjugate) [periplasm] + H+ [periplasm] → Eltrombopag M3 (Glucuronide Conjugate) [cytosol] + H+ [cytosol]

476. Eltrombopag M4 (Glucuronide Conjugate) diffusion extracellular to periplasm
   Eltrombopag M4 (Glucuronide Conjugate) [extracellular space] ⇌ Eltrombopag M4 (Glucuronide Conjugate) [periplasm]

477. Glucuronate transport in via proton symport Eltrombopag M4 (Glucuronide Conjugate), periplasmatic
   Eltrombopag M4 (Glucuronide Conjugate) [periplasm] + H+ [periplasm] → Eltrombopag M4 (Glucuronide Conjugate) [cytosol] + H+ [cytosol]

478. beta-glucuronidase reaction product export Eltrombopag, periplasmatic
   Eltrombopag [cytosol] → Eltrombopag [periplasm]

479. Eltrombopag diffusion extracellular to periplasm
   Eltrombopag [extracellular space] ⇌ Eltrombopag [periplasm]

480. 17beta-estradiol 3-glucosiduronic acid diffusion extracellular to periplasm
   17beta-estradiol 3-glucosiduronic acid [extracellular space] ⇌ 17beta-estradiol 3-glucosiduronic acid [periplasm]

481. Glucuronate transport in via proton symport estradiol-17-glucuronide, periplasmatic
   17beta-estradiol 3-glucosiduronic acid [periplasm] + H+ [periplasm] → 17beta-estradiol 3-glucosiduronic acid [cytosol] + H+ [cytosol]

482. beta-glucuronidase reaction product export estradiol, periplasmatic
   Estradiol c [cytosol] → Estradiol c [periplasm]

483. estradiol diffusion extracellular to periplasm
   Estradiol c [extracellular space] ⇌ Estradiol c [periplasm]

484. 16-Glucuronide-estriol diffusion extracellular to periplasm
   16-Glucuronide-estriol [extracellular space] ⇌ 16-Glucuronide-estriol [periplasm]

485. Glucuronate transport in via proton symport estriol-16-glucuronide, periplasmatic
   16-Glucuronide-estriol [periplasm] + H+ [periplasm] → 16-Glucuronide-estriol [cytosol] + H+ [cytosol]

486. beta-glucuronidase reaction product export estriol, periplasmatic
   Estriol c [cytosol] → Estriol c [periplasm]

487. estriol diffusion extracellular to periplasm
   Estriol c [extracellular space] ⇌ Estriol c [periplasm]

488. estrone 3-glucosiduronic acid diffusion extracellular to periplasm
   estrone 3-glucosiduronic acid [extracellular space] ⇌ estrone 3-glucosiduronic acid [periplasm]

489. Glucuronate transport in via proton symport Estrone-3-glucuronide, periplasmatic
   estrone 3-glucosiduronic acid [periplasm] + H+ [periplasm] → estrone 3-glucosiduronic acid [cytosol] + H+ [cytosol]

490. estrone diffusion extracellular to periplasm
   Estrone cytosol [extracellular space] ⇌ Estrone cytosol [periplasm]

491. beta-glucuronidase reaction product export estrone, periplasmatic
   Estrone cytosol [cytosol] → Estrone cytosol [periplasm]

492. etha[c] diffusion extracellular to periplasm
   Ethanolamine [extracellular space] ⇌ Ethanolamine [periplasm]

493. Ethanolamine transport in via proton symport, periplasmatic
   Ethanolamine [periplasm] + H+ [periplasm] → Ethanolamine [cytosol] + H+ [cytosol]

494. ethanesulfonate diffusion extracellular to periplasm
   ethanesulfonate [extracellular space] ⇌ ethanesulfonate [periplasm]

495. ethanesulfonate transport via ABC system, periplasmatic
   ATP [cytosol] + ethanesulfonate [periplasm] + H2O [cytosol] → ADP [cytosol] + ethanesulfonate [cytosol] + H+ [cytosol] + phosphate [cytosol]

496. ethanol diffusion extracellular to periplasm
   Ethanol [extracellular space] ⇌ Ethanol [periplasm]

497. ethanol reversible transport via proton symport, periplasmatic
   Ethanol [periplasm] + H+ [periplasm] ⇌ Ethanol [cytosol] + H+ [cytosol]

498. Ezetimibe Glucuronide diffusion extracellular to periplasm
   Ezetimibe Glucuronide [extracellular space] ⇌ Ezetimibe Glucuronide [periplasm]

499. Glucuronate transport in via proton symport Ezetimibe Glucuronide, periplasmatic
   Ezetimibe Glucuronide [periplasm] + H+ [periplasm] → Ezetimibe Glucuronide [cytosol] + H+ [cytosol]

500. beta-glucuronidase reaction product export Ezetimibe, periplasmatic
   Ezetimibe [cytosol] → Ezetimibe [periplasm]

501. Ezetimibe diffusion extracellular to periplasm
   Ezetimibe [extracellular space] ⇌ Ezetimibe [periplasm]

502. formaldehyde diffusion extracellular to periplasm
   formaldehyde [extracellular space] ⇌ formaldehyde [periplasm]

503. Free Diffusion, periplasmatic
   formaldehyde [periplasm] ⇌ formaldehyde [cytosol]

504. 5-Fluorocytosine diffusion extracellular to periplasm
   5-Fluorocytosine [extracellular space] ⇌ 5-Fluorocytosine [periplasm]

505. 5-fluorocytosine transport via Faciliated Diffusion, periplasmatic
   5-Fluorocytosine [periplasm] ⇌ 5-Fluorocytosine [cytosol]

506. Fe2+ diffusion extracellular to periplasm
   Fe2+ [extracellular space] ⇌ Fe2+ [periplasm]

507. iron (II) transport via ABC system, periplasmatic
   ATP [cytosol] + Fe2+ [periplasm] + H2O [cytosol] → ADP [cytosol] + Fe2+ [cytosol] + H+ [cytosol] + phosphate [cytosol]

508. Fe3+ diffusion extracellular to periplasm
   Fe3+ [extracellular space] ⇌ Fe3+ [periplasm]

509. iron (III) transport via ABC system, periplasmatic, EC 3.6.3.30
   ATP [cytosol] + Fe3+ [periplasm] + H2O [cytosol] → ADP [cytosol] + Fe3+ [cytosol] + H+ [cytosol] + phosphate [cytosol]

510. iron III transport, periplasmatic
   Fe3+ [periplasm] → Fe3+ [cytosol]

511. Ferrichrome diffusion extracellular to periplasm
   Ferrichrome [extracellular space] ⇌ Ferrichrome [periplasm]

512. Ferrichrome transport via ABC module, periplasmatic, EC 3.6.3.34
   ATP [cytosol] + Ferrichrome [periplasm] + H2O [cytosol] → ADP [cytosol] + Ferrichrome [cytosol] + H+ [cytosol] + phosphate [cytosol]

513. Folate secretion, periplasmatic
   Folate [cytosol] → Folate [periplasm]

514. Folate diffusion extracellular to periplasm
   Folate [extracellular space] ⇌ Folate [periplasm]

515. Formate diffusion extracellular to periplasm
   Formate [extracellular space] ⇌ Formate [periplasm]

516. formate transport in via proton symport, periplasmatic
   Formate [periplasm] + H+ [periplasm] ⇌ Formate [cytosol] + H+ [cytosol]

517. D-Fructuronate diffusion extracellular to periplasm
   D-Fructuronate [extracellular space] ⇌ D-Fructuronate [periplasm]

518. D-fructuronate transport via proton symport, reversible, periplasmatic
   D-Fructuronate [periplasm] + H+ [periplasm] ⇌ D-Fructuronate [cytosol] + H+ [cytosol]

519. D-Fructose diffusion extracellular to periplasm
   D-Fructose [extracellular space] ⇌ D-Fructose [periplasm]

520. D-fructose transport via PEP:Pyr PTS, periplasmatic
   D-Fructose [periplasm] + Phosphoenolpyruvate [cytosol] → D-Fructose 1-phosphate [cytosol] + Pyruvate [cytosol]

521. L-Fucose 1-phosphate diffusion extracellular to periplasm
   L-Fucose 1-phosphate [extracellular space] ⇌ L-Fucose 1-phosphate [periplasm]

522. Fucose 1-phosphate transport via phosphate antiport, periplasmatic
   L-Fucose 1-phosphate [periplasm] + 2 phosphate [cytosol] ⇌ L-Fucose 1-phosphate [cytosol] + 2 phosphate [periplasm]

523. Fumarate diffusion extracellular to periplasm
   Fumarate [extracellular space] ⇌ Fumarate [periplasm]

524. Fumarate transport via proton symport (2 H), periplasmatic
   Fumarate [periplasm] + 2 H+ [periplasm] → Fumarate [cytosol] + 2 H+ [cytosol]

525. Fumarate transport via diffusion, periplasmatic
   Fumarate [cytosol] ⇌ Fumarate [periplasm]

526. fumarate irreversible transport via symport, periplasmatic
   Fumarate [periplasm] + H+ [periplasm] → Fumarate [cytosol] + H+ [cytosol]

527. fluvstatin-glucuronide diffusion extracellular to periplasm
   fluvstatin-glucuronide [extracellular space] ⇌ fluvstatin-glucuronide [periplasm]

528. Glucuronate transport in via proton symport fluvstatin-glucuronide, periplasmatic
   fluvstatin-glucuronide [periplasm] + H+ [periplasm] → fluvstatin-glucuronide [cytosol] + H+ [cytosol]

529. des-isopropyl-dihydro-fluvastatin-tetranor-glucuronide diffusion extracellular to periplasm
   des-isopropyl-dihydro-fluvastatin-tetranor-glucuronide [extracellular space] ⇌ des-isopropyl-dihydro-fluvastatin-tetranor-glucuronide [periplasm]

530. Glucuronate transport in via proton symport des-isopropyl-dihydro-fluvastatin-tetranor-glucuronide, periplasmatic
   des-isopropyl-dihydro-fluvastatin-tetranor-glucuronide [periplasm] + H+ [periplasm] → des-isopropyl-dihydro-fluvastatin-tetranor-glucuronide [cytosol] + H+ [cytosol]

531. beta-glucuronidase reaction product export des-isopropyl-dihydro-fluvastatin-tetranor, periplasmatic
   des-isopropyl-dihydro-fluvastatin-tetranor [cytosol] → des-isopropyl-dihydro-fluvastatin-tetranor [periplasm]

532. des-isopropyl-dihydro-fluvastatin-tetranor diffusion extracellular to periplasm
   des-isopropyl-dihydro-fluvastatin-tetranor [extracellular space] ⇌ des-isopropyl-dihydro-fluvastatin-tetranor [periplasm]

533. beta-glucuronidase reaction product export fluvastatin, periplasmatic
   fluvastatin [cytosol] → fluvastatin [periplasm]

534. fluvastatin diffusion extracellular to periplasm
   fluvastatin [extracellular space] ⇌ fluvastatin [periplasm]

535. D-Glucose 6-phosphate diffusion extracellular to periplasm
   D-Glucose 6-phosphate [extracellular space] ⇌ D-Glucose 6-phosphate [periplasm]

536. Glucose-6-phosphate transport via phosphate antiport, periplasmatic
   D-Glucose 6-phosphate [periplasm] + 2 phosphate [cytosol] → D-Glucose 6-phosphate [cytosol] + 2 phosphate [periplasm]

537. D-Galactonate diffusion extracellular to periplasm
   D-Galactonate [extracellular space] ⇌ D-Galactonate [periplasm]

538. D-galactonate transport via proton symport, reversible, periplasmatic
   D-Galactonate [periplasm] + H+ [periplasm] ⇌ D-Galactonate [cytosol] + H+ [cytosol]

539. D-Galactarate diffusion extracellular to periplasm
   D-Galactarate [extracellular space] ⇌ D-Galactarate [periplasm]

540. galactarate transport in via proton symport, periplasmatic
   D-Galactarate [periplasm] + H+ [periplasm] ⇌ D-Galactarate [cytosol] + H+ [cytosol]

541. galactitol diffusion extracellular to periplasm
   galactitol [extracellular space] ⇌ galactitol [periplasm]

542. Galactitol transport via PEP:Pyr PTS, periplasmatic
   galactitol [periplasm] + Phosphoenolpyruvate [cytosol] → Galactitol 1-phosphate [cytosol] + Pyruvate [cytosol]

543. galacturonate transport in via proton symport, periplasmatic
   D-Galacturonate [cytosol] + H+ [cytosol] ⇌ D-Galacturonate [periplasm] + H+ [periplasm]

544. D-Galacturonate diffusion extracellular to periplasm
   D-Galacturonate [extracellular space] ⇌ D-Galacturonate [periplasm]

545. D-Galactose diffusion extracellular to periplasm
   D-Galactose [extracellular space] ⇌ D-Galactose [periplasm]

546. D-galactose transport via ABC system, periplasmatic, EC 3.6.3.17
   ATP [cytosol] + D-Galactose [periplasm] + H2O [cytosol] → ADP [cytosol] + D-Galactose [cytosol] + H+ [cytosol] + phosphate [cytosol]

547. Galactose Transport (Uniport), periplasmatic
   D-Galactose [periplasm] ⇌ D-Galactose [cytosol]

548. D-Galactose Transport via Proton Symport, periplasmatic
   D-Galactose [periplasm] + 2 H+ [periplasm] → D-Galactose [cytosol] + 2 H+ [cytosol]

549. D-Glucosamine diffusion extracellular to periplasm
   D-Glucosamine [extracellular space] ⇌ D-Glucosamine [periplasm]

550. D-glucosamine transport via PEP:Pyr PTS, periplasmatic
   D-Glucosamine [periplasm] + Phosphoenolpyruvate [cytosol] → D-Glucosamine 6-phosphate [cytosol] + Pyruvate [cytosol]

551. gamma-butyrobetaine transport, periplasmatic
   gamma-butyrobetaine [cytosol] → gamma-butyrobetaine [periplasm]

552. Glycocholate diffusion extracellular to periplasm
   glycocholate [extracellular space] ⇌ glycocholate [periplasm]

553. glucuronide-conjugate of 3-methoxy-acetaminophen diffusion extracellular to periplasm
   glucuronide-conjugate of 3-methoxy-acetaminophen [extracellular space] ⇌ glucuronide-conjugate of 3-methoxy-acetaminophen [periplasm]

554. Glucuronate transport in via proton symport glucuronide-conjugate of 3-methoxy-acetaminophen, periplasmatic
   glucuronide-conjugate of 3-methoxy-acetaminophen [periplasm] + H+ [periplasm] → glucuronide-conjugate of 3-methoxy-acetaminophen [cytosol] + H+ [cytosol]

555. D-gluconate diffusion extracellular to periplasm
   D-gluconate [extracellular space] ⇌ D-gluconate [periplasm]

556. D-gluconate transport via proton symport, reversible, periplasmatic
   D-gluconate [periplasm] + H+ [periplasm] ⇌ D-gluconate [cytosol] + H+ [cytosol]

557. D-glucarate(2-) diffusion extracellular to periplasm
   D-glucarate(2-) [extracellular space] ⇌ D-glucarate(2-) [periplasm]

558. glucarate transport in via proton symport, periplasmatic
   D-glucarate(2-) [periplasm] + H+ [periplasm] ⇌ D-glucarate(2-) [cytosol] + H+ [cytosol]

559. D-glucuronate diffusion extracellular to periplasm
   D-glucuronate [extracellular space] ⇌ D-glucuronate [periplasm]

560. glucuronate transport in via proton symport, periplasmatic
   D-glucuronate [periplasm] + H+ [periplasm] ⇌ D-glucuronate [cytosol] + H+ [cytosol]

561. D-glucose diffusion extracellular to periplasm
   D-glucose [extracellular space] ⇌ D-glucose [periplasm]

562. D-glucose transport via ABC system, periplasmatic, EC 3.6.3.17
   ATP [cytosol] + D-glucose [periplasm] + H2O [cytosol] → ADP [cytosol] + D-glucose [cytosol] + H+ [cytosol] + phosphate [cytosol]

563. D-glucose transport via PEP:Pyr PTS, periplasmatic
   D-glucose [periplasm] + Phosphoenolpyruvate [cytosol] → D-Glucose 6-phosphate [cytosol] + Pyruvate [cytosol]

564. L-glutamine diffusion extracellular to periplasm
   L-glutamine [extracellular space] ⇌ L-glutamine [periplasm]

565. L-glutamine transport via ABC system, periplasmatic, EC 3.6.3.21
   ATP [cytosol] + L-glutamine [periplasm] + H2O [cytosol] → ADP [cytosol] + L-glutamine [cytosol] + H+ [cytosol] + phosphate [cytosol]

566. L-glutamine reversible transport via proton symport, periplasmatic
   L-glutamine [periplasm] + H+ [periplasm] ⇌ L-glutamine [cytosol] + H+ [cytosol]

567. Galantamine Glucuronide diffusion extracellular to periplasm
   Galantamine Glucuronide [extracellular space] ⇌ Galantamine Glucuronide [periplasm]

568. Glucuronate transport in via proton symport Galantamine Glucuronide, periplasmatic
   Galantamine Glucuronide [periplasm] + H+ [periplasm] → Galantamine Glucuronide [cytosol] + H+ [cytosol]

569. beta-glucuronidase reaction product export Galantamine, periplasmatic
   Galantamine [cytosol] → Galantamine [periplasm]

570. Galantamine diffusion extracellular to periplasm
   Galantamine [extracellular space] ⇌ Galantamine [periplasm]

571. L-glutamate diffusion extracellular to periplasm
   L-glutamate [extracellular space] ⇌ L-glutamate [periplasm]

572. L-glutamate transport via ABC system, periplasmatic, EC 3.6.3.21
   ATP [cytosol] + L-glutamate [periplasm] + H2O [cytosol] → ADP [cytosol] + L-glutamate [cytosol] + H+ [cytosol] + phosphate [cytosol]

573. L-glutamate transport in via proton symport, periplasmatic
   L-glutamate [periplasm] + H+ [periplasm] → L-glutamate [cytosol] + H+ [cytosol]

574. Major Facilitator (Mfs) Tcdb:2.A.18.6.3, periplasmatic
   L-glutamate [periplasm] + Sodium [periplasm] → L-glutamate [cytosol] + Sodium [cytosol]

575. Glycyl-L-asparagine diffusion extracellular to periplasm
   Glycyl-L-asparagine [extracellular space] ⇌ Glycyl-L-asparagine [periplasm]

576. Glycyl-L-asparagine transport via ABC system, periplasmatic
   ATP [cytosol] + Glycyl-L-asparagine [periplasm] + H2O [cytosol] → ADP [cytosol] + Glycyl-L-asparagine [cytosol] + H+ [cytosol] + phosphate [cytosol]

577. Glycyl-L-aspartate diffusion extracellular to periplasm
   Glycyl-L-aspartate [extracellular space] ⇌ Glycyl-L-aspartate [periplasm]

578. Glycyl-L-aspartate transport via ABC system, periplasmatic
   ATP [cytosol] + Glycyl-L-aspartate [periplasm] + H2O [cytosol] → ADP [cytosol] + Glycyl-L-aspartate [cytosol] + H+ [cytosol] + phosphate [cytosol]

579. glycine betaine diffusion extracellular to periplasm
   glycine betaine [extracellular space] ⇌ glycine betaine [periplasm]

580. Glycine betaine transport via ABC system, periplasmatic
   ATP [cytosol] + glycine betaine [periplasm] + H2O [cytosol] → ADP [cytosol] + glycine betaine [cytosol] + H+ [cytosol] + phosphate [cytosol]

581. Glycine betaine transport via proton symport, reversible, periplasmatic
   glycine betaine [periplasm] + H+ [periplasm] ⇌ glycine betaine [cytosol] + H+ [cytosol]

582. Glycerol 3-phosphate diffusion extracellular to periplasm
   Glycerol 3-phosphate [extracellular space] ⇌ Glycerol 3-phosphate [periplasm]

583. sn-Glycerol 3-phosphate transport via ABC system, periplasmatic, EC 3.6.3.20
   ATP [cytosol] + Glycerol 3-phosphate [periplasm] + H2O [cytosol] → ADP [cytosol] + Glycerol 3-phosphate [cytosol] + H+ [cytosol] + phosphate [cytosol]

584. glycerol-3-phosphate transport in via proton symport irreversible, periplasmatic
   Glycerol 3-phosphate [periplasm] + H+ [periplasm] → Glycerol 3-phosphate [cytosol] + H+ [cytosol]

585. glycolate diffusion extracellular to periplasm
   glycolate [extracellular space] ⇌ glycolate [periplasm]

586. glycolate transport via proton symport, reversible, periplasmatic
   glycolate [periplasm] + H+ [periplasm] ⇌ glycolate [cytosol] + H+ [cytosol]

587. Gly-Cys diffusion extracellular to periplasm
   Gly-Cys [extracellular space] ⇌ Gly-Cys [periplasm]

588. Gly-Cys ABC transporter, periplasmatic
   ATP [cytosol] + Gly-Cys [periplasm] + H2O [cytosol] → ADP [cytosol] + Gly-Cys [cytosol] + H+ [cytosol] + phosphate [cytosol]

589. Glycerol diffusion extracellular to periplasm
   Glycerol [extracellular space] ⇌ Glycerol [periplasm]

590. Glycerol Transport via Channel, periplasmatic
   Glycerol [cytosol] ⇌ Glycerol [periplasm]

591. Glycyl-L-glutamine diffusion extracellular to periplasm
   Glycyl-L-glutamine [extracellular space] ⇌ Glycyl-L-glutamine [periplasm]

592. Glycyl-L-glutamine transport via ABC system, periplasmatic
   ATP [cytosol] + Glycyl-L-glutamine [periplasm] + H2O [cytosol] → ADP [cytosol] + Glycyl-L-glutamine [cytosol] + H+ [cytosol] + phosphate [cytosol]

593. Glycyl-L-glutamate diffusion extracellular to periplasm
   Glycyl-L-glutamate [extracellular space] ⇌ Glycyl-L-glutamate [periplasm]

594. Glycyl-L-glutamate transport via ABC system, periplasmatic
   ATP [cytosol] + Glycyl-L-glutamate [periplasm] + H2O [cytosol] → ADP [cytosol] + Glycyl-L-glutamate [cytosol] + H+ [cytosol] + phosphate [cytosol]

595. Glycylleucine diffusion extracellular to periplasm
   Glycylleucine [extracellular space] ⇌ Glycylleucine [periplasm]

596. Transport of Glycylleucine by the Apical Pept1 Amino Acid Transporters, periplasmatic
   Glycylleucine [periplasm] + H+ [periplasm] → Glycylleucine [cytosol] + H+ [cytosol]

597. Glycyl-L-methionine diffusion extracellular to periplasm
   Glycyl-L-methionine [extracellular space] ⇌ Glycyl-L-methionine [periplasm]

598. Glycyl-L-methionine transport via ABC system, periplasmatic
   ATP [cytosol] + Glycyl-L-methionine [periplasm] + H2O [cytosol] → ADP [cytosol] + Glycyl-L-methionine [cytosol] + H+ [cytosol] + phosphate [cytosol]

599. Glycylphenylalanine diffusion extracellular to periplasm
   Glycylphenylalanine [extracellular space] ⇌ Glycylphenylalanine [periplasm]

600. Glycyl-L-phenylalanine transport via ABC system, periplasmatic
   ATP [cytosol] + Glycylphenylalanine [periplasm] + H2O [cytosol] → ADP [cytosol] + Glycylphenylalanine [cytosol] + H+ [cytosol] + phosphate [cytosol]

601. Glycylproline diffusion extracellular to periplasm
   Glycylproline [extracellular space] ⇌ Glycylproline [periplasm]

602. Glycyl-L-proline transport via ABC system, periplasmatic
   ATP [cytosol] + Glycylproline [periplasm] + H2O [cytosol] → ADP [cytosol] + Glycylproline [cytosol] + H+ [cytosol] + phosphate [cytosol]

603. Glycyl-L-tyrosine diffusion extracellular to periplasm
   Glycyl-L-tyrosine [extracellular space] ⇌ Glycyl-L-tyrosine [periplasm]

604. Glycyl-L-tyrosine transport via ABC system, periplasmatic
   ATP [cytosol] + Glycyl-L-tyrosine [periplasm] + H2O [cytosol] → ADP [cytosol] + Glycyl-L-tyrosine [cytosol] + H+ [cytosol] + phosphate [cytosol]

605. Glycine diffusion extracellular to periplasm
   Glycine [extracellular space] ⇌ Glycine [periplasm]

606. Glycine Reversible Transport via Proton Symport, periplasmatic
   Glycine [periplasm] + H+ [periplasm] ⇌ Glycine [cytosol] + H+ [cytosol]

607. Gemfibrozil 1-O-Beta-Glucuronide diffusion extracellular to periplasm
   Gemfibrozil 1-O-Beta-Glucuronide [extracellular space] ⇌ Gemfibrozil 1-O-Beta-Glucuronide [periplasm]

608. Glucuronate transport in via proton symport Gemfibrozil 1-O-Beta-Glucuronide, periplasmatic
   Gemfibrozil 1-O-Beta-Glucuronide [periplasm] + H+ [periplasm] → Gemfibrozil 1-O-Beta-Glucuronide [cytosol] + H+ [cytosol]

609. M3 Glucuronide diffusion extracellular to periplasm
   M3 Glucuronide [extracellular space] ⇌ M3 Glucuronide [periplasm]

610. Glucuronate transport in via proton symport M3 Glucuronide, periplasmatic
   M3 Glucuronide [periplasm] + H+ [periplasm] → M3 Glucuronide [cytosol] + H+ [cytosol]

611. beta-glucuronidase reaction product export Gemfibrozil M3 (Benzoic Acid Metabolite), periplasmatic
   Gemfibrozil M3 (Benzoic Acid Metabolite) [cytosol] → Gemfibrozil M3 (Benzoic Acid Metabolite) [periplasm]

612. Gemfibrozil M3 (Benzoic Acid Metabolite) diffusion extracellular to periplasm
   Gemfibrozil M3 (Benzoic Acid Metabolite) [extracellular space] ⇌ Gemfibrozil M3 (Benzoic Acid Metabolite) [periplasm]

613. M2 Glucuronide diffusion extracellular to periplasm
   M2 Glucuronide [extracellular space] ⇌ M2 Glucuronide [periplasm]

614. Glucuronate transport in via proton symport M2 Glucuronide, periplasmatic
   M2 Glucuronide [periplasm] + H+ [periplasm] → M2 Glucuronide [cytosol] + H+ [cytosol]

615. beta-glucuronidase reaction product export Gemfibrozil M2 (Benzyl Alcohol Metabolite), periplasmatic
   Gemfibrozil M2 (Benzyl Alcohol Metabolite) [cytosol] → Gemfibrozil M2 (Benzyl Alcohol Metabolite) [periplasm]

616. Gemfibrozil M2 (Benzyl Alcohol Metabolite) diffusion extracellular to periplasm
   Gemfibrozil M2 (Benzyl Alcohol Metabolite) [extracellular space] ⇌ Gemfibrozil M2 (Benzyl Alcohol Metabolite) [periplasm]

617. M1 Glucuronide diffusion extracellular to periplasm
   M1 Glucuronide [extracellular space] ⇌ M1 Glucuronide [periplasm]

618. Glucuronate transport in via proton symport M1 Glucuronide, periplasmatic
   M1 Glucuronide [periplasm] + H+ [periplasm] → M1 Glucuronide [cytosol] + H+ [cytosol]

619. beta-glucuronidase reaction product export Gemfibrozil M1 (4-Ring Hydroxylated Metabolite), periplasmatic
   Gemfibrozil M1 (4-Ring Hydroxylated Metabolite) [cytosol] → Gemfibrozil M1 (4-Ring Hydroxylated Metabolite) [periplasm]

620. Gemfibrozil M1 (4-Ring Hydroxylated Metabolite) diffusion extracellular to periplasm
   Gemfibrozil M1 (4-Ring Hydroxylated Metabolite) [extracellular space] ⇌ Gemfibrozil M1 (4-Ring Hydroxylated Metabolite) [periplasm]

621. beta-glucuronidase reaction product export Gemfibrozil, periplasmatic
   Gemfibrozil [cytosol] → Gemfibrozil [periplasm]

622. Gemfibrozil diffusion extracellular to periplasm
   Gemfibrozil [extracellular space] ⇌ Gemfibrozil [periplasm]

623. Guanosine diffusion extracellular to periplasm
   Guanosine [extracellular space] ⇌ Guanosine [periplasm]

624. Guanosine Transport in via Proton Symport Reversible, periplasmatic
   Guanosine [periplasm] + H+ [periplasm] ⇌ Guanosine [cytosol] + H+ [cytosol]

625. glucuronide-thiomethyl-acetaminophen conjugate diffusion extracellular to periplasm
   glucuronide-thiomethyl-acetaminophen conjugate [extracellular space] ⇌ glucuronide-thiomethyl-acetaminophen conjugate [periplasm]

626. Glucuronate transport in via proton symport glucuronide-thiomethyl-acetaminophen conjugate, periplasmatic
   glucuronide-thiomethyl-acetaminophen conjugate [periplasm] + H+ [periplasm] → glucuronide-thiomethyl-acetaminophen conjugate [cytosol] + H+ [cytosol]

627. Water diffusion extracellular to periplasm
   H2O [extracellular space] ⇌ H2O [periplasm]

628. H2O Transport via Diffusion, periplasmatic
   H2O [periplasm] ⇌ H2O [cytosol]

629. hydrogen transport, periplasmatic
   Hydrogen [cytosol] ⇌ Hydrogen [periplasm]

630. Hydrogen diffusion extracellular to periplasm
   Hydrogen [extracellular space] ⇌ Hydrogen [periplasm]

631. Hexadecanoate (n-C16:0) diffusion extracellular to periplasm
   Hexadecanoate (n-C16:0) [extracellular space] ⇌ Hexadecanoate (n-C16:0) [periplasm]

632. Hexadecanoate transport via proton symport, periplasmatic
   H+ [periplasm] + Hexadecanoate (n-C16:0) [periplasm] → H+ [cytosol] + Hexadecanoate (n-C16:0) [cytosol]

633. hexanesulfonate diffusion extracellular to periplasm
   hexanesulfonate [extracellular space] ⇌ hexanesulfonate [periplasm]

634. hexanesulfonate transport via ABC system, periplasmatic
   ATP [cytosol] + H2O [cytosol] + hexanesulfonate [periplasm] → ADP [cytosol] + H+ [cytosol] + hexanesulfonate [cytosol] + phosphate [cytosol]

635. Mercury (Hg+2) ABC transporter, periplasmatic
   ATP [cytosol] + H2O [cytosol] + Hg2+ [cytosol] → ADP [cytosol] + H+ [cytosol] + Hg2+ [periplasm] + phosphate [cytosol]

636. Hg2+ diffusion extracellular to periplasm
   Hg2+ [extracellular space] ⇌ Hg2+ [periplasm]

637. L-histidine diffusion extracellular to periplasm
   L-histidine [extracellular space] ⇌ L-histidine [periplasm]

638. Transport of L-Histidine by Y+ Transporter, periplasmatic
   L-histidine [cytosol] ⇌ L-histidine [periplasm]

639. L-histidine transport via ABC system, periplasmatic, EC 3.6.3.21
   ATP [cytosol] + H2O [cytosol] + L-histidine [periplasm] → ADP [cytosol] + H+ [cytosol] + L-histidine [cytosol] + phosphate [cytosol]

640. L histidine transport in via proton symport, periplasmatic
   H+ [periplasm] + L-histidine [periplasm] → H+ [cytosol] + L-histidine [cytosol]

641. Hesperetin 3,7-Diglucuronide diffusion extracellular to periplasm
   Hesperetin 3,7-Diglucuronide [extracellular space] ⇌ Hesperetin 3,7-Diglucuronide [periplasm]

642. Glucuronate transport in via proton symport Hesperetin 3 7-Diglucuronide, periplasmatic
   H+ [periplasm] + Hesperetin 3,7-Diglucuronide [periplasm] → H+ [cytosol] + Hesperetin 3,7-Diglucuronide [cytosol]

643. Hesperetin 3-O-Glucuronide 7-Sulfate diffusion extracellular to periplasm
   Hesperetin 3-O-Glucuronide 7-Sulfate [extracellular space] ⇌ Hesperetin 3-O-Glucuronide 7-Sulfate [periplasm]

644. Glucuronate transport in via proton symport Hesperetin 3-O-Glucuronide 7-Sulfate, periplasmatic
   H+ [periplasm] + Hesperetin 3-O-Glucuronide 7-Sulfate [periplasm] → H+ [cytosol] + Hesperetin 3-O-Glucuronide 7-Sulfate [cytosol]

645. Hesperetin 3-O-Glucuronide (Aglycone Of Hesperidin) diffusion extracellular to periplasm
   Hesperetin 3-O-Glucuronide (Aglycone Of Hesperidin) [extracellular space] ⇌ Hesperetin 3-O-Glucuronide (Aglycone Of Hesperidin) [periplasm]

646. Glucuronate transport in via proton symport Hesperetin 3-O-Glucuronide (Aglycone Of Hesperidin), periplasmatic
   H+ [periplasm] + Hesperetin 3-O-Glucuronide (Aglycone Of Hesperidin) [periplasm] → H+ [cytosol] + Hesperetin 3-O-Glucuronide (Aglycone Of Hesperidin) [cytosol]

647. beta-glucuronidase reaction product export Hesperetin 3-O-Glucuronide (Aglycone Of Hesperidin), periplasmatic
   Hesperetin 3-O-Glucuronide (Aglycone Of Hesperidin) [cytosol] → Hesperetin 3-O-Glucuronide (Aglycone Of Hesperidin) [periplasm]

648. beta-glucuronidase reaction product export Hesperetin 3-O-Sulfate, periplasmatic
   Hesperetin 3-O-Sulfate [cytosol] → Hesperetin 3-O-Sulfate [periplasm]

649. Hesperetin 3-O-Sulfate diffusion extracellular to periplasm
   Hesperetin 3-O-Sulfate [extracellular space] ⇌ Hesperetin 3-O-Sulfate [periplasm]

650. Hesperetin 7-O-Glucuronide 3-Sulfate diffusion extracellular to periplasm
   Hesperetin 7-O-Glucuronide 3-Sulfate [extracellular space] ⇌ Hesperetin 7-O-Glucuronide 3-Sulfate [periplasm]

651. Glucuronate transport in via proton symport Hesperetin 7-O-Glucuronide 3-Sulfate, periplasmatic
   H+ [periplasm] + Hesperetin 7-O-Glucuronide 3-Sulfate [periplasm] → H+ [cytosol] + Hesperetin 7-O-Glucuronide 3-Sulfate [cytosol]

652. Hesperetin 7-O-Glucuronide (Aglycone Of Hesperidin) diffusion extracellular to periplasm
   Hesperetin 7-O-Glucuronide (Aglycone Of Hesperidin) [extracellular space] ⇌ Hesperetin 7-O-Glucuronide (Aglycone Of Hesperidin) [periplasm]

653. Glucuronate transport in via proton symport Hesperetin 7-O-Glucuronide (Aglycone Of Hesperidin), periplasmatic
   H+ [periplasm] + Hesperetin 7-O-Glucuronide (Aglycone Of Hesperidin) [periplasm] → H+ [cytosol] + Hesperetin 7-O-Glucuronide (Aglycone Of Hesperidin) [cytosol]

654. beta-glucuronidase reaction product export Hesperetin 7-O-Glucuronide (Aglycone Of Hesperidin), periplasmatic
   Hesperetin 7-O-Glucuronide (Aglycone Of Hesperidin) [cytosol] → Hesperetin 7-O-Glucuronide (Aglycone Of Hesperidin) [periplasm]

655. beta-glucuronidase reaction product export Hesperetin 7-O-Sulfate, periplasmatic
   Hesperetin 7-O-Sulfate [cytosol] → Hesperetin 7-O-Sulfate [periplasm]

656. Hesperetin 7-O-Sulfate diffusion extracellular to periplasm
   Hesperetin 7-O-Sulfate [extracellular space] ⇌ Hesperetin 7-O-Sulfate [periplasm]

657. beta-glucuronidase reaction product export Hesperetin, periplasmatic
   Hesperetin [cytosol] → Hesperetin [periplasm]

658. Hesperetin diffusion extracellular to periplasm
   Hesperetin [extracellular space] ⇌ Hesperetin [periplasm]

659. Hypoxanthine diffusion extracellular to periplasm
   Hypoxanthine [extracellular space] ⇌ Hypoxanthine [periplasm]

660. Hypoxanthine transport irreversible, periplasmatic
   Hypoxanthine [periplasm] → Hypoxanthine [cytosol]

661. proton diffusion extracellular to periplasm
   H+ [extracellular space] ⇌ H+ [periplasm]

662. ibuprofen acyl glucuronide diffusion extracellular to periplasm
   ibuprofen acyl glucuronide [extracellular space] ⇌ ibuprofen acyl glucuronide [periplasm]

663. Glucuronate transport in via proton symport ibuprofen acyl glucuronide, periplasmatic
   H+ [periplasm] + ibuprofen acyl glucuronide [periplasm] → H+ [cytosol] + ibuprofen acyl glucuronide [cytosol]

664. beta-glucuronidase reaction product export ibuprofen-S, periplasmatic
   ibuprofen-S [cytosol] → ibuprofen-S [periplasm]

665. ibuprofen-S diffusion extracellular to periplasm
   ibuprofen-S [extracellular space] ⇌ ibuprofen-S [periplasm]

666. L-Idonate diffusion extracellular to periplasm
   L-Idonate [extracellular space] ⇌ L-Idonate [periplasm]

667. L-idonate transport via proton symport, reversible, periplasmatic, EC 3.6.3
   H+ [periplasm] + L-Idonate [periplasm] ⇌ H+ [cytosol] + L-Idonate [cytosol]

668. L-isoleucine diffusion extracellular to periplasm
   L-isoleucine [extracellular space] ⇌ L-isoleucine [periplasm]

669. L-isoleucine transport via ABC system, periplasmatic
   ATP [cytosol] + H2O [cytosol] + L-isoleucine [periplasm] → ADP [cytosol] + H+ [cytosol] + L-isoleucine [cytosol] + phosphate [cytosol]

670. L-isoleucine reversible transport via proton symport, periplasmatic
   H+ [periplasm] + L-isoleucine [periplasm] ⇌ H+ [cytosol] + L-isoleucine [cytosol]

671. Indomethacin Glucuronide diffusion extracellular to periplasm
   Indomethacin Glucuronide [extracellular space] ⇌ Indomethacin Glucuronide [periplasm]

672. Glucuronate transport in via proton symport Indomethacin Glucuronide, periplasmatic
   H+ [periplasm] + Indomethacin Glucuronide [periplasm] → H+ [cytosol] + Indomethacin Glucuronide [cytosol]

673. beta-glucuronidase reaction product export Indomethacin, periplasmatic
   Indomethacin [cytosol] → Indomethacin [periplasm]

674. Indomethacin diffusion extracellular to periplasm
   Indomethacin [extracellular space] ⇌ Indomethacin [periplasm]

675. indole-3-acetate diffusion extracellular to periplasm
   indole-3-acetate [extracellular space] ⇌ indole-3-acetate [periplasm]

676. Indole-3-acetate transport in via proton symport reversible, periplasmatic
   H+ [periplasm] + indole-3-acetate [periplasm] ⇌ H+ [cytosol] + indole-3-acetate [cytosol]

677. Indole diffusion extracellular to periplasm
   Indole [extracellular space] ⇌ Indole [periplasm]

678. Indole transport via proton symport, reversible, periplasmatic
   H+ [periplasm] + Indole [periplasm] ⇌ H+ [cytosol] + Indole [cytosol]

679. Inosine diffusion extracellular to periplasm
   Inosine [extracellular space] ⇌ Inosine [periplasm]

680. Inosine Transport in via Proton Symport, Reversible, periplasmatic
   H+ [periplasm] + Inosine [periplasm] ⇌ H+ [cytosol] + Inosine [cytosol]

681. Indanyl Glucuronide M1 diffusion extracellular to periplasm
   Indanyl Glucuronide M1 [extracellular space] ⇌ Indanyl Glucuronide M1 [periplasm]

682. Glucuronate transport in via proton symport Indanyl Glucuronide M1, periplasmatic
   H+ [periplasm] + Indanyl Glucuronide M1 [periplasm] → H+ [cytosol] + Indanyl Glucuronide M1 [cytosol]

683. beta-glucuronidase reaction product export Indinavir, periplasmatic
   Indinavir [cytosol] → Indinavir [periplasm]

684. Indinavir diffusion extracellular to periplasm
   Indinavir [extracellular space] ⇌ Indinavir [periplasm]

685. Isethionic acid diffusion extracellular to periplasm
   Isethionic acid [extracellular space] ⇌ Isethionic acid [periplasm]

686. isethionate transport via ABC system, periplasmatic
   ATP [cytosol] + H2O [cytosol] + Isethionic acid [periplasm] → ADP [cytosol] + H+ [cytosol] + Isethionic acid [cytosol] + phosphate [cytosol]

687. Isoniazid diffusion extracellular to periplasm
   Isoniazid [extracellular space] ⇌ Isoniazid [periplasm]

688. Isoniazid permease, periplasmatic
   Isoniazid [periplasm] ⇌ Isoniazid [cytosol]

689. Isosorbide 5-Mononitrate 2-Beta-D-Glucuronide diffusion extracellular to periplasm
   Isosorbide 5-Mononitrate 2-Beta-D-Glucuronide [extracellular space] ⇌ Isosorbide 5-Mononitrate 2-Beta-D-Glucuronide [periplasm]

690. Glucuronate transport in via proton symport Isosorbide 5-Mononitrate 2-Beta-D-Glucuronide, periplasmatic
   H+ [periplasm] + Isosorbide 5-Mononitrate 2-Beta-D-Glucuronide [periplasm] → H+ [cytosol] + Isosorbide 5-Mononitrate 2-Beta-D-Glucuronide [cytosol]

Subsystem: Transport, periplasmatic